Cardiolipin Biosynthesis CL(20:2(11Z,14Z)/20:2(11Z,14Z)/20:3(11Z,14Z,17Z)/18:0) (SMP0712881)

Organism: Rattus norvegicus
Category: Metabolite Pathway / Metabolic
Propagated by homology from SMP0246722

Description
Cardiolipin (CL) is an important component of the inner mitochondrial membrane where it constitutes about 20% of the total lipid composition. It is essential for the optimal function of numerous enzymes that are involved in mitochondrial energy metabolism (Wikipedia). Cardiolipin biosynthesis occurs mainly in the mitochondria, but there also exists an alternative synthesis route for CDP-diacylglycerol that takes place in the endoplasmic reticulum. This second route may supplement this pathway. All membrane-localized enzymes are coloured dark green in the image. First, dihydroxyacetone phosphate (or glycerone phosphate) from glycolysis is used by the cytosolic enzyme glycerol-3-phosphate dehydrogenase [NAD(+)] to synthesize sn-glycerol 3-phosphate. Second, the mitochondrial outer membrane enzyme glycerol-3-phosphate acyltransferase esterifies an acyl-group to the sn-1 position of sn-glycerol 3-phosphate to form 1-acyl-sn-glycerol 3-phosphate (lysophosphatidic acid or LPA). Third, the enzyme 1-acyl-sn-glycerol-3-phosphate acyltransferase converts LPA into phosphatidic acid (PA or 1,2-diacyl-sn-glycerol 3-phosphate) by esterifying an acyl-group to the sn-2 position of the glycerol backbone. PA is then transferred to the inner mitochondrial membrane to continue cardiolipin synthesis. Fourth, magnesium-dependent phosphatidate cytidylyltransferase catalyzes the conversion of PA into CDP-diacylglycerol. Fifth, CDP-diacylglycerol--glycerol-3-phosphate 3-phosphatidyltransferase synthesizes phosphatidylglycerophosphate (PGP). Sixth, phosphatidylglycerophosphatase and protein-tyrosine phosphatase dephosphorylates PGP to form phosphatidylglycerol (PG). Last, cardiolipin synthase catalyzes the synthesis of cardiolipin by transferring a phosphatidyl group from a second CDP-diacylglycerol to PG. It requires a divalent metal cation cofactor.

References
PMID 15057822, PMID 22673903, PMID 15489334, PMID 15632090